# De Novo Triacylglycerol Biosynthesis TG(24:1(15Z)/15:0/22:6(4Z,7Z,10Z,13Z,16Z,19Z)) (SMP0172597, PW174266)

Organism: Rattus norvegicus
Category: Metabolite Pathway / Metabolic
Propagated by homology from SMP0023802

## Summary
A triglyceride (TG, triacylglycerol, TAG, or triacylglyceride) is an ester derived from glycerol and three fatty acids. Triglycerides are the main constituents of body fat in humans and other animals, as well as vegetable fat. They are also present in the blood to enable the bidirectional transference of adipose fat and blood glucose from the liver, and are a major component of human skin oils. (Wikipedia) De novo biosynthesis of triglycerides is also known as the phosphatidic acid pathway, and it is mainly associated with the liver and adipose tissue. All membrane-localized enzymes are coloured dark green in the image. First, dihydroxyacetone phosphate (or glycerone phosphate) from glycolysis is used by the cytosolic enzyme glycerol-3-phosphate dehydrogenase [NAD(+)] to synthesize sn-glycerol 3-phosphate. Second, the mitochondrial outer membrane enzyme glycerol-3-phosphate acyltransferase esterifies an acyl-group to the sn-1 position of sn-glycerol 3-phosphate to form 1-acyl-sn-glycerol 3-phosphate (lysophosphatidic acid or LPA). The next three steps are localized to the endoplasmic reticulum membrane. The enzyme 1-acyl-sn-glycerol-3-phosphate acyltransferase converts LPA into phosphatidic acid (1,2-diacyl-sn-glycerol 3-phosphate) by esterifying an acyl-group to the sn-2 position of the glycerol backbone. Next, magnesium-dependent phosphatidate phosphatase catalyzes the conversion of phosphatidic acid into diacylglycerol. Last, the enzyme diacylglycerol O-acyltransferase synthesizes triacylglycerol from diacylglycerol and a fatty acyl-CoA.

## Reactions among these elements
1. Dihydroxyacetone phosphate + NADH => Glycerol 3-phosphate + NAD; enzyme: Glycerol-3-phosphate dehydrogenase [NAD(+)], cytoplasmic
2. Nervonoyl-CoA + Glycerol 3-phosphate => Coenzyme A + LysoPA(24:1(15Z)/0:0); enzyme: Glycerol-3-phosphate acyltransferase (Gpat2)
3. LysoPA(24:1(15Z)/0:0) + Pentadecanoyl-CoA => Coenzyme A + PA(24:1(15Z)/15:0); enzyme: 1-Acyl-sn-glycerol-3-phosphate acyltransferase
4. PA(24:1(15Z)/15:0) + Water => DG(24:1(15Z)/15:0/0:0) + Phosphate; enzyme: Phosphatidate phosphatase
5. DG(24:1(15Z)/15:0/0:0) + Docosahexaenoyl-CoA => TG(24:1(15Z)/15:0/22:6(4Z,7Z,10Z,13Z,16Z,19Z)) + Coenzyme A; enzyme: Diacylglycerol O-acyltransferase

## Proteins
Glycerol-3-phosphate dehydrogenase [NAD(+)], cytoplasmic (Gpd1, Q5I0F4)

## Metabolites
Coenzyme A; DG(24:1(15Z)/15:0/0:0); Dihydroxyacetone phosphate; Docosahexaenoyl-CoA; Glycerol 3-phosphate; Hydrogen Ion; LysoPA(24:1(15Z)/0:0); NAD; NADH; Nervonoyl-CoA; PA(24:1(15Z)/15:0); Pentadecanoyl-CoA; Phosphate; TG(24:1(15Z)/15:0/22:6(4Z,7Z,10Z,13Z,16Z,19Z)); Water

## References
PMID 15057822, PMID 22673903